# Purine metabolism - Bifidobacterium catenulatum subsp. puerorum PV20-2
KEGG pathway bka00230
Organism: Bifidobacterium catenulatum subsp. puerorum PV20-2 (Prokaryotes > Bacteria > Actinomycetota > Bifidobacterium)
Genes are placed on KEGG's reference pathway by orthology. The organism may not use every step.
Only part of this genome's gene assignments is listed here.
Class: Metabolism > Nucleotide metabolism

## Adenine ribonucleotide biosynthesis, IMP => ADP,ATP (module M00049, partly present)
1. IMP => N6-(1,2-Dicarboxyethyl)-AMP. GTP + IMP + L-Aspartate <=> GDP + Orthophosphate + N6-(1,2-Dicarboxyethyl)-AMP (R01135, EC 6.3.4.4). Catalysed by adenylosuccinate synthase: AH68_00375.
2. N6-(1,2-Dicarboxyethyl)-AMP => AMP. N6-(1,2-Dicarboxyethyl)-AMP <=> Fumarate + AMP (R01083, EC 4.3.2.2). Catalysed by adenylosuccinate lyase: AH68_03205.
3. AMP <=> ADP. Reaction R00127 or R00333.
4. ADP <=> ATP. Reaction R00331.

## Further reactions
* 5-Phospho-alpha-D-ribose 1-diphosphate + L-Glutamine => 5-Phosphoribosylamine. 5-Phosphoribosylamine + Diphosphate + L-Glutamate <=> L-Glutamine + 5-Phospho-alpha-D-ribose 1-diphosphate + H2O (R01072, EC 2.4.2.14). Catalysed by amidophosphoribosyltransferase: AH68_02990.
* Aminoimidazole ribotide => 5-Carboxyamino-1-(5-phospho-D-ribosyl)imidazole. ATP + Aminoimidazole ribotide + HCO3- <=> ADP + Orthophosphate + 5-Carboxyamino-1-(5-phospho-D-ribosyl)imidazole (R07404, EC 6.3.4.18). Catalysed by 5-(carboxyamino)imidazole ribonucleotide synthase: AH68_02890.
* 1-(5'-Phosphoribosyl)-5-amino-4-(N-succinocarboxamide)-imidazole <=> 1-(5'-Phosphoribosyl)-5-amino-4-imidazolecarboxamide. 1-(5'-Phosphoribosyl)-5-amino-4-(N-succinocarboxamide)-imidazole <=> Fumarate + 1-(5'-Phosphoribosyl)-5-amino-4-imidazolecarboxamide (R04559, EC 4.3.2.2). Catalysed by adenylosuccinate lyase: AH68_03205.
* 1-(5'-Phosphoribosyl)-5-amino-4-imidazolecarboxamide => 1-(5'-Phosphoribosyl)-5-formamido-4-imidazolecarboxamide. 10-Formyltetrahydrofolate + 1-(5'-Phosphoribosyl)-5-amino-4-imidazolecarboxamide <=> Tetrahydrofolate + 1-(5'-Phosphoribosyl)-5-formamido-4-imidazolecarboxamide (R04560, EC 2.1.2.3). Catalysed by phosphoribosylaminoimidazolecarboxamide formyltransferase / IMP cyclohydrolase: purH (AH68_05920).
* 1-(5'-Phosphoribosyl)-5-formamido-4-imidazolecarboxamide <=> IMP. IMP + H2O <=> 1-(5'-Phosphoribosyl)-5-formamido-4-imidazolecarboxamide (R01127, EC 3.5.4.10). Catalysed by phosphoribosylaminoimidazolecarboxamide formyltransferase / IMP cyclohydrolase: purH.
* IMP => Inosine. IMP + H2O <=> Inosine + Orthophosphate (R01126, EC 3.1.3.5). Catalysed by 5'-nucleotidase: AH68_10375.
* AMP => Adenosine. AMP + H2O <=> Adenosine + Orthophosphate (R00183, EC 3.1.3.5). Catalysed by 5'-nucleotidase: AH68_10375.
* (S)-Allantoin <=> Allantoate. (S)-Allantoin + H2O <=> Allantoate (R02425, EC 3.5.2.5). Catalysed by allantoinase: AH68_06195.
* GMP => Guanosine. GMP + H2O <=> Guanosine + Orthophosphate (R01227, EC 3.1.3.5). Catalysed by 5'-nucleotidase: AH68_10375.
* dAMP <=> Deoxyadenosine. dAMP + H2O <=> Deoxyadenosine + Orthophosphate (R02088, EC 3.1.3.5). Catalysed by 5'-nucleotidase: AH68_10375.
* Inosine => Hypoxanthine. Inosine + H2O <=> Hypoxanthine + D-Ribose (R01770, EC 3.2.2.2). Catalysed by inosine/uridine nucleosidase: rihB (AH68_02970).
* Xanthosine 5'-phosphate => Xanthosine. Xanthosine 5'-phosphate + H2O <=> Xanthosine + Orthophosphate (R02719, EC 3.1.3.5). Catalysed by 5'-nucleotidase: AH68_10375.
* Urea => HCO3- + Ammonia. Urea + 2 H2O <=> HCO3- + 2 Ammonia (R13420, EC 3.5.1.5). Catalysed by urease subunit alpha: ureC (AH68_03560).
* (S)-Ureidoglycine => Glycine + Oxalureate. (S)-Ureidoglycine + Glyoxylate <=> Glycine + Oxalureate (R10908, EC 2.6.1.112). Catalysed by (S)-ureidoglycine---glyoxylate transaminase: AH68_06185.
* ADP => dADP. dADP + Thioredoxin disulfide + H2O <=> Thioredoxin + ADP (R02017, EC 1.17.4.1). Catalysed by ribonucleoside-diphosphate reductase alpha chain: AH68_04420; ribonucleoside-diphosphate reductase beta chain: AH68_04425.
* ATP => dATP. ATP + Formate <=> dATP + CO2 + H2O (R11634, EC 1.1.98.6). Catalysed by ribonucleoside-triphosphate reductase (formate): AH68_08010.
* GDP => dGDP. dGDP + Thioredoxin disulfide + H2O <=> GDP + Thioredoxin (R02019, EC 1.17.4.1). Catalysed by ribonucleoside-diphosphate reductase alpha chain: AH68_04420; ribonucleoside-diphosphate reductase beta chain: AH68_04425.
* dGMP <=> Deoxyguanosine. dGMP + H2O <=> Deoxyguanosine + Orthophosphate (R01968, EC 3.1.3.5). Catalysed by 5'-nucleotidase: AH68_10375.
* N6-Succino-2-amino-2'-deoxyadenylate => dZMP. N6-Succino-2-amino-2'-deoxyadenylate <=> dZMP + Fumarate (R12851, EC 4.3.2.2). Catalysed by adenylosuccinate lyase: AH68_03205.
* GTP => Guanosine 3'-diphosphate 5'-triphosphate. ATP + GTP <=> AMP + Guanosine 3'-diphosphate 5'-triphosphate (R00429, EC 2.7.6.5). Catalysed by GTP diphosphokinase / guanosine-3',5'-bis(diphosphate) 3'-diphosphatase: AH68_06955.
* Guanosine 3',5'-bis(diphosphate) <=> GDP. Guanosine 3',5'-bis(diphosphate) + H2O <=> GDP + Diphosphate (R00336, EC 3.1.7.2). Catalysed by GTP diphosphokinase / guanosine-3',5'-bis(diphosphate) 3'-diphosphatase: AH68_06955.
* GTP => dGTP. GTP + Formate <=> dGTP + CO2 + H2O (R11633, EC 1.1.98.6). Catalysed by ribonucleoside-triphosphate reductase (formate): AH68_08010.
* alpha-D-Ribose 1-phosphate <=> D-Ribose 5-phosphate (R01057, EC 5.4.2.7). Catalysed by phosphopentomutase: AH68_02915.

## Modules complete in this genome
* De novo purine biosynthesis, PRPP + glutamine => IMP (M00048)
